Bacteroides uniformis ATCC 8492 (zimmmermann-kogadeeva-group/GEMsembler): CoA synthesis
Organism: Bacteroides uniformis ATCC 8492
11 reactions and 10 genes.

reaction | equation | compartment | EC | gene rule | PMID
MOHMT: 3-methyl-2-oxobutanoate hydroxymethyltransferase | 3-methyl-2-oxobutanoate + H2O + 5,10-Methylenetetrahydrofolate -> 2-Dehydropantoate + 5,6,7,8-Tetrahydrofolate | cytoplasm | 2.1.2.11 | 411479.1.peg.2061 | -
DPRr: 2 dehydropantoate 2 reductase | 2-Dehydropantoate + H+ + NADPH <-> NADP+ + (R)-Pantoate | cytoplasm | 1.1.1.169 | 411479.1.peg.1814 or 411479.1.peg.596 | -
PANTS: pantothenate synthase | beta-alanine + ATP + (R)-Pantoate -> AMP + H+ + (R)-Pantothenate + Diphosphate | cytoplasm | 6.3.2.1 | 411479.1.peg.10 | -
PNTK: Pantothenate Kinase | ATP + (R)-Pantothenate -> D-4-Phosphopantothenate + ADP + H+ | cytoplasm | 2.7.1.33 | 411479.1.peg.4079 or 411479.1.peg.4106 | -
PPNCL3: Phosphopantothenate-Cysteine Ligase | D-4-Phosphopantothenate + ATP + L-cysteine -> N-((R)-4-Phosphopantothenoyl)-L-cysteine + AMP + H+ + Diphosphate | cytoplasm | 6.3.2.-, 6.3.2.5 | 411479.1.peg.3798 | -
PPCDC: Phosphopantothenoylcysteine Decarboxylase | N-((R)-4-Phosphopantothenoyl)-L-cysteine + H+ -> CO2 + Pantetheine 4-phosphate | cytoplasm | 4.1.1.36 | 411479.1.peg.3798 | -
PTPAT: Phosphopantetheine Adenylyltransferase (Ec 2.7.7.3) | ATP + H+ + Pantetheine 4-phosphate -> Dephospho-CoA + Diphosphate | cytoplasm | - | 411479.1.peg.3579 | -
DPCOAK: Dephospho Coenzyme A Kinase | ATP + Dephospho-CoA -> ADP + CoA + H+ | cytoplasm | 2.7.1.24 | 411479.1.peg.3991 | -
r0671: (R)-4-Phosphopantothenate:L-Cysteine Ligase Ec:6.3.2.5 | D-4-Phosphopantothenate + CTP + L-cysteine -> N-((R)-4-Phosphopantothenoyl)-L-cysteine + CMP + H+ + Diphosphate | cytoplasm | 6.3.2.5 | 411479.1.peg.3798 | -
ACPS1: acyl-carrier protein synthase | apoprotein + CoA -> acyl carrier protein + H+ + adenosine 3,5-bismonophosphate(4-) | cytoplasm | 2.7.8.7 | - | -
ACPpds: [acyl-carrier-protein] phosphodiesterase | acyl carrier protein + H2O -> apoprotein + H+ + Pantetheine 4-phosphate | cytoplasm | 3.1.4.14 | 411479.1.peg.2312 | -

Genes: 411479.1.peg.2312, 411479.1.peg.3991, 411479.1.peg.1814, 411479.1.peg.596, 411479.1.peg.2061, 411479.1.peg.10, 411479.1.peg.4079, 411479.1.peg.4106, 411479.1.peg.3798, 411479.1.peg.3579